Atrazine degradation in Ligilactobacillus ruminis
Subsystem of Lactobacillus ruminis strain ATCC 27780 (Tjmoutinho/Lactobacillus), a genome-scale metabolic model of Ligilactobacillus ruminis. It holds 4 reactions and 3 genes.
The model file names no subsystems; reactions are grouped by the subsystem or pathway that their identifiers have in BiGG, VMH, KEGG or MetaCyc, so a group may be only a fragment of its pathway.

reaction | equation | compartment | EC | gene rule | PMID
rxn04779 | H2O + H+ + Cyromazine <=> NH3 + N-Cyclopropylammeline | cytosol | 3.5.4.- | 1623_._10_._peg_._1876 | -
rxn04780 | H2O + H+ + N-Cyclopropylammeline <=> NH3 + N-Cyclopropylammelide | cytosol | 3.5.4.- | 1623_._10_._peg_._1876 | -
rxn04781 | H2O + H+ + N-Cyclopropylammelide <=> Cyanuric acid + Cyclopropylamine | cytosol | 3.5.4.- | 1623_._10_._peg_._1876 | -
biuret amidohydrolase | H2O + Biuret <=> NH3 + Allophanate | cytosol | 3.5.1.84 | 1623_._10_._peg_._1889 or 1623_._10_._peg_._195 | -

Genes: 1623_._10_._peg_._1876, 1623_._10_._peg_._1889, 1623_._10_._peg_._195